# Benzoate degradation - Ralstonia pickettii 12J
KEGG pathway rpi00362
Organism: Ralstonia pickettii 12J (Prokaryotes > Bacteria > Betaproteobacteria > Ralstonia)
Genes are placed on KEGG's reference pathway by orthology. The organism may not use every step.
Class: Metabolism > Xenobiotics biodegradation and metabolism

[Catechol meta-cleavage, catechol => acetyl-CoA / 4-methylcatechol => propanoyl-CoA (module M00569, complete in this genome)]
1) Catechol => 2-Hydroxymuconate semialdehyde. Catechol + Oxygen <=> 2-Hydroxymuconate semialdehyde (R00816, EC 1.13.11.2). Catalysed by catechol 2,3-dioxygenase: Rpic_4624.
2) 2-Hydroxymuconate semialdehyde => 2-Hydroxymuconate. 2-Hydroxymuconate semialdehyde + NAD+ + H2O <=> 2-Hydroxymuconate + NADH + H+ (R02762, EC 1.2.1.85). Catalysed by aminomuconate-semialdehyde/2-hydroxymuconate-6-semialdehyde dehydrogenase: Rpic_4622.
3) 2-Hydroxymuconate <=> gamma-Oxalocrotonate (R03966, EC 5.3.2.6). Catalysed by 4-oxalocrotonate tautomerase: Rpic_0753, Rpic_4616, Rpic_4924.
4) gamma-Oxalocrotonate => 2-Hydroxy-2,4-pentadienoate. gamma-Oxalocrotonate <=> 2-Hydroxy-2,4-pentadienoate + CO2 (R02602, EC 4.1.1.77). Catalysed by 2-oxo-3-hexenedioate decarboxylase: Rpic_4619.
* Alternative to steps 2-4: 2-Hydroxymuconate semialdehyde => 2-Hydroxy-2,4-pentadienoate. 2-Hydroxy-2,4-pentadienoate + Formate <=> 2-Hydroxymuconate semialdehyde + H2O (R02604, EC 3.7.1.9). Catalysed by 2-hydroxymuconate-semialdehyde hydrolase: Rpic_4621.
5) 2-Hydroxy-2,4-pentadienoate => 4-Hydroxy-2-oxopentanoate. 2-Hydroxy-2,4-pentadienoate + H2O <=> 4-Hydroxy-2-oxopentanoate (R02601, EC 4.2.1.80). Catalysed by 2-oxopent-4-enoate/cis-2-oxohex-4-enoate hydratase: Rpic_4620.
6) 4-Hydroxy-2-oxopentanoate => Pyruvate + Acetaldehyde. Acetaldehyde + Pyruvate <=> 4-Hydroxy-2-oxopentanoate (R00750, EC 4.1.3.39). Catalysed by 4-hydroxy-2-oxovalerate/4-hydroxy-2-oxohexanoate aldolase: Rpic_4617.
7) Acetaldehyde <=> Acetyl-CoA. Acetaldehyde + CoA + NAD+ <=> Acetyl-CoA + NADH + H+ (R00228, EC 1.2.1.10). Catalysed by acetaldehyde/propanal dehydrogenase: Rpic_4618.
8) New starting compound: 4-Methylcatechol => 2-Hydroxy-5-methyl-cis,cis-muconic semialdehyde. 4-Methylcatechol + Oxygen <=> 2-Hydroxy-5-methyl-cis,cis-muconic semialdehyde (R05295, EC 1.13.11.2). Catalysed by catechol 2,3-dioxygenase: Rpic_4624.
9) 2-Hydroxy-5-methyl-cis,cis-muconic semialdehyde => 2-Hydroxy-5-methyl-cis,cis-muconate. 2-Hydroxy-5-methyl-cis,cis-muconic semialdehyde + NAD+ + H2O <=> 2-Hydroxy-5-methyl-cis,cis-muconate + NADH + H+ (R05353, EC 1.2.1.85). Catalysed by aminomuconate-semialdehyde/2-hydroxymuconate-6-semialdehyde dehydrogenase: Rpic_4622.
10) 2-Hydroxy-5-methyl-cis,cis-muconate <=> 2-Oxo-5-methyl-cis-muconate (R05389, EC 5.3.2.6). Catalysed by 4-oxalocrotonate tautomerase: Rpic_0753, Rpic_4616, Rpic_4924.
11) 2-Oxo-5-methyl-cis-muconate => 2-Hydroxy-cis-hex-2,4-dienoate. 2-Oxo-5-methyl-cis-muconate <=> 2-Hydroxy-cis-hex-2,4-dienoate + CO2 (R05374, EC 4.1.1.77). Catalysed by 2-oxo-3-hexenedioate decarboxylase: Rpic_4619.
* Alternative to steps 9-11: 2-Hydroxy-5-methyl-cis,cis-muconic semialdehyde => 2-Hydroxy-cis-hex-2,4-dienoate. 2-Hydroxy-5-methyl-cis,cis-muconic semialdehyde + H2O <=> Formate + 2-Hydroxy-cis-hex-2,4-dienoate (R05865, EC 3.7.1.9). Catalysed by 2-hydroxymuconate-semialdehyde hydrolase: Rpic_4621.
12) 2-Hydroxy-cis-hex-2,4-dienoate => 4-Hydroxy-2-oxohexanoic acid. 2-Hydroxy-cis-hex-2,4-dienoate + H2O <=> 4-Hydroxy-2-oxohexanoic acid (R05864, EC 4.2.1.132). Catalysed by 2-oxopent-4-enoate/cis-2-oxohex-4-enoate hydratase: Rpic_4620.
13) 4-Hydroxy-2-oxohexanoic acid => Pyruvate + Propanal. Propanal + Pyruvate <=> 4-Hydroxy-2-oxohexanoic acid (R05298, EC 4.1.3.43). Catalysed by 4-hydroxy-2-oxovalerate/4-hydroxy-2-oxohexanoate aldolase: Rpic_4617.
14) Propanal => Propanoyl-CoA. Propanal + NAD+ + CoA <=> Propanoyl-CoA + NADH + H+ (R09097, EC 1.2.1.87). Catalysed by acetaldehyde/propanal dehydrogenase: Rpic_4618.

[Catechol ortho-cleavage, catechol => 3-oxoadipate (module M00568, complete in this genome)]
1) Catechol => cis,cis-Muconate. Catechol + Oxygen <=> cis,cis-Muconate (R00817, EC 1.13.11.1). Catalysed by catechol 1,2-dioxygenase: Rpic_1363.
2) cis,cis-Muconate <=> (S)-5-Oxo-2,5-dihydrofuran-2-acetate (R06989, EC 5.5.1.1). Catalysed by muconate cycloisomerase: Rpic_1361.
3) (S)-5-Oxo-2,5-dihydrofuran-2-acetate <=> 2-Oxo-2,3-dihydrofuran-5-acetate (R06990, EC 5.3.3.4). Catalysed by muconolactone D-isomerase: Rpic_1362.
4) 2-Oxo-2,3-dihydrofuran-5-acetate => 3-Oxoadipate. 2-Oxo-2,3-dihydrofuran-5-acetate + H2O <=> 3-Oxoadipate (R02991, EC 3.1.1.24). Catalysed by 3-oxoadipate enol-lactonase: Rpic_0152, Rpic_2455.

[Benzene degradation, benzene => catechol (module M00548, complete in this genome)]
1) Benzene => Phenol. Benzene + Oxygen + NADH + H+ <=> Phenol + NAD+ + H2O (R10042, EC 1.14.13.244). Catalysed by phenol/toluene 2-monooxygenase (NADH) P3/A3: Rpic_4628; phenol/toluene 2-monooxygenase (NADH) P1/A1: Rpic_4630; phenol/toluene 2-monooxygenase (NADH) P2/A2: Rpic_4629; phenol/toluene 2-monooxygenase (NADH) P4/A4: Rpic_4627; phenol/toluene 2-monooxygenase (NADH) P5/A5: Rpic_4626; phenol/toluene 2-monooxygenase (NADH) P0/A0: Rpic_4631.
2) Phenol => Catechol. Phenol + Oxygen + NADH + H+ <=> Catechol + NAD+ + H2O (R10043, EC 1.14.13.244). Catalysed by phenol/toluene 2-monooxygenase (NADH) P3/A3: Rpic_4628; phenol/toluene 2-monooxygenase (NADH) P1/A1: Rpic_4630; phenol/toluene 2-monooxygenase (NADH) P2/A2: Rpic_4629; phenol/toluene 2-monooxygenase (NADH) P4/A4: Rpic_4627; phenol/toluene 2-monooxygenase (NADH) P5/A5: Rpic_4626; phenol/toluene 2-monooxygenase (NADH) P0/A0: Rpic_4631.

[Further reactions]
* Cyclohexane-1-carboxylate => trans-4-Hydroxycyclohexanecarboxylate. Cyclohexane-1-carboxylate + 2 Reduced ferredoxin + Oxygen + 2 H+ <=> trans-4-Hydroxycyclohexanecarboxylate + 2 Oxidized ferredoxin + H2O (R13327, EC 1.14.15.40). Catalysed by ferredoxin, 2Fe-2S: Rpic_0890.
* 3-Oxoadipate => 3-Oxoadipyl-CoA. Succinyl-CoA + 3-Oxoadipate <=> Succinate + 3-Oxoadipyl-CoA (R02990, EC 2.8.3.6). Catalysed by 3-oxoadipate CoA-transferase, alpha subunit: Rpic_2459; 3-oxoadipate CoA-transferase, beta subunit: Rpic_2458.
* 3-Oxoadipyl-CoA => Succinyl-CoA + Acetyl-CoA. Succinyl-CoA + Acetyl-CoA <=> CoA + 3-Oxoadipyl-CoA (R00829, EC 2.3.1.16, 2.3.1.174). Catalysed by acetyl-CoA acyltransferase: Rpic_0350, Rpic_1445, Rpic_2629; 3-oxoadipyl-CoA thiolase: Rpic_2457.
* 3,4-Dihydroxybenzoate => 3-Carboxy-cis,cis-muconate. 3,4-Dihydroxybenzoate + Oxygen <=> 3-Carboxy-cis,cis-muconate (R01631, EC 1.13.11.3). Catalysed by protocatechuate 3,4-dioxygenase, alpha subunit: Rpic_1319; protocatechuate 3,4-dioxygenase, beta subunit: Rpic_1318.
* 3-Carboxy-cis,cis-muconate => 2-Carboxy-2,5-dihydro-5-oxofuran-2-acetate. 2-Carboxy-2,5-dihydro-5-oxofuran-2-acetate <=> 3-Carboxy-cis,cis-muconate (R03307, EC 5.5.1.2). Catalysed by 3-carboxy-cis,cis-muconate cycloisomerase: Rpic_2456.
* 2-Carboxy-2,5-dihydro-5-oxofuran-2-acetate <=> 2-Oxo-2,3-dihydrofuran-5-acetate. 2-Carboxy-2,5-dihydro-5-oxofuran-2-acetate <=> 2-Oxo-2,3-dihydrofuran-5-acetate + CO2 (R03470, EC 4.1.1.44). Catalysed by 4-carboxymuconolactone decarboxylase: Rpic_1334, Rpic_2454, Rpic_2477, Rpic_3905.
* 4-Hydroxybenzoate <=> 3,4-Dihydroxybenzoate. 4-Hydroxybenzoate + Oxygen + NADPH + H+ <=> 3,4-Dihydroxybenzoate + NADP+ + H2O (R01298, EC 1.14.13.2). Catalysed by p-hydroxybenzoate 3-monooxygenase: Rpic_2447.
* 4-Hydroxybenzoyl-CoA => 4-Hydroxybenzoate. 4-Hydroxybenzoyl-CoA + H2O <=> 4-Hydroxybenzoate + CoA (R01301, EC 3.1.2.23). Catalysed by 4-hydroxybenzoyl-CoA thioesterase: Rpic_3837.
* Pimeloyl-CoA => 6-Carboxyhex-2-enoyl-CoA. Pimeloyl-CoA + NAD+ <=> 6-Carboxyhex-2-enoyl-CoA + NADH + H+ (R05311, EC 1.3.1.62). Catalysed by pimeloyl-CoA dehydrogenase large subunit: Rpic_2197; pimeloyl-CoA dehydrogenase small subunit: Rpic_2196.
* 3-Hydroxypimeloyl-CoA => 3-Oxopimeloyl-CoA. 3-Hydroxypimeloyl-CoA + NAD+ <=> 3-Oxopimeloyl-CoA + NADH + H+ (R05305, EC 1.1.1.35). Catalysed by 3-hydroxyacyl-CoA dehydrogenase / enoyl-CoA hydratase / 3-hydroxybutyryl-CoA epimerase: Rpic_4929; 3-hydroxyacyl-CoA dehydrogenase: Rpic_0349, Rpic_1447.
* 3-Oxopimeloyl-CoA => Glutaryl-CoA. 3-Oxopimeloyl-CoA + CoA <=> Glutaryl-CoA + Acetyl-CoA (R05586, EC 2.3.1.16). Catalysed by acetyl-CoA acyltransferase: Rpic_0350, Rpic_1445, Rpic_2629.
* Glutaryl-CoA => Crotonoyl-CoA. Glutaryl-CoA + Electron-transferring flavoprotein <=> Crotonoyl-CoA + Reduced electron-transferring flavoprotein + CO2 (R02488, EC 1.3.8.6). Catalysed by glutaryl-CoA dehydrogenase: Rpic_0706.
* Crotonoyl-CoA => (S)-3-Hydroxybutanoyl-CoA. (S)-3-Hydroxybutanoyl-CoA <=> Crotonoyl-CoA + H2O (R03026, EC 4.2.1.17). Catalysed by enoyl-CoA hydratase: Rpic_3114; 3-hydroxyacyl-CoA dehydrogenase / enoyl-CoA hydratase / 3-hydroxybutyryl-CoA epimerase: Rpic_4929.
* (S)-3-Hydroxybutanoyl-CoA => Acetoacetyl-CoA. (S)-3-Hydroxybutanoyl-CoA + NADP+ <=> Acetoacetyl-CoA + NADPH + H+ (R01976, EC 1.1.1.157). Catalysed by 3-hydroxybutyryl-CoA dehydrogenase: Rpic_0090, Rpic_2168.
* Acetoacetyl-CoA => Acetyl-CoA. 2 Acetyl-CoA <=> CoA + Acetoacetyl-CoA (R00238, EC 2.3.1.16, 2.3.1.9). Catalysed by acetyl-CoA C-acetyltransferase: Rpic_1445, Rpic_0126, Rpic_0414, Rpic_1910, Rpic_1915, Rpic_4928; acetyl-CoA acyltransferase: Rpic_0350, Rpic_1445, Rpic_2629.
* 3-Sulfocatechol => 2-Hydroxymuconate. 3-Sulfocatechol + Oxygen + H2O <=> 2-Hydroxymuconate + Sulfite (R07795, EC 1.13.11.2). Catalysed by catechol 2,3-dioxygenase: Rpic_4624.
* Benzoate => (1R,6S)-1,6-Dihydroxycyclohexa-2,4-diene-1-carboxylate. Benzoate + NADH + H+ + Oxygen <=> (1R,6S)-1,6-Dihydroxycyclohexa-2,4-diene-1-carboxylate + NAD+ (R05621, EC 1.14.12.10). Catalysed by benzoate/toluate 1,2-dioxygenase subunit alpha: Rpic_1364; benzoate/toluate 1,2-dioxygenase subunit beta: Rpic_1365; benzoate/toluate 1,2-dioxygenase reductase component: Rpic_1366.
* (1R,6S)-1,6-Dihydroxycyclohexa-2,4-diene-1-carboxylate => Catechol. (1R,6S)-1,6-Dihydroxycyclohexa-2,4-diene-1-carboxylate + NAD+ <=> Catechol + NADH + CO2 + H+ (R00813, EC 1.3.1.25). Catalysed by dihydroxycyclohexadiene carboxylate dehydrogenase: Rpic_1367.
* Benzoate => (1R,6S)-1,6-Dihydroxycyclohexa-2,4-diene-1-carboxylate. Benzoate + NADPH + H+ + Oxygen <=> (1R,6S)-1,6-Dihydroxycyclohexa-2,4-diene-1-carboxylate + NADP+ (R05622, EC 1.14.12.10). Catalysed by benzoate/toluate 1,2-dioxygenase subunit alpha: Rpic_1364; benzoate/toluate 1,2-dioxygenase subunit beta: Rpic_1365; benzoate/toluate 1,2-dioxygenase reductase component: Rpic_1366.

[Modules complete in this genome]
* Benzene degradation, benzene => catechol (M00548)
* Benzoate degradation, benzoate => catechol / methylbenzoate => methylcatechol (M00551)
* Catechol ortho-cleavage, catechol => 3-oxoadipate (M00568)
* Catechol meta-cleavage, catechol => acetyl-CoA / 4-methylcatechol => propanoyl-CoA (M00569)
